AGORA2 Lactobacillus paracasei subsp paracasei Lpp17: Thiamine metabolism
Organism: Lactobacillus paracasei subsp paracasei Lpp17
13 reactions and 19 genes.
Reactions are grouped by the subsystem they have in other AGORA2 strains.

1. 4-amino-5-hydroxymethyl-2-methylpyrimidine synthetase (AHMMPS)
   5-amino-1-(5-phospho-D-ribosyl)imidazole + H2O => 4-Amino-5-hydroxymethyl-2-methylpyrimidine + glycolaldehyde + 0.5 O2 + phosphate  (cytoplasm)

2. hydroxymethylpyrimidine kinase (ATP) (HMPK1), EC 2.7.1.49
   4-Amino-5-hydroxymethyl-2-methylpyrimidine + ATP => 4-Amino-2-methyl-5-phosphomethylpyrimidine + ADP + H+  (cytoplasm)
   Genes: LPP17_RS07485 or LPP17_RS11255

3. phosphomethylpyrimidine kinase (PMPK), EC 2.7.4.7
   4-Amino-2-methyl-5-phosphomethylpyrimidine + ATP => 2-Methyl-4-amino-5-hydroxymethylpyrimidine diphosphate + ADP  (cytoplasm)
   Genes: 1256220.3.1245_18.peg or 1256220.3.367_18.peg

4. thiamine-phosphate diphosphorylase (TMPPP), EC 2.5.1.3
   2-Methyl-4-amino-5-hydroxymethylpyrimidine diphosphate + 4-Methyl-5-(2-phosphoethyl)-thiazole + H+ => Diphosphate + Thiamin monophosphate  (cytoplasm)
   Genes: LPP17_RS11260

5. Thiamin Phosphatase (THMP), EC 3.1.3.1, 3.1.3.100, 3.1.3.2
   H2O + Thiamin monophosphate => phosphate + Thiamin  (cytoplasm)

6. Thiamin Pyrophosphokinase (Ec 2.7.6.2) (TMDPK)
   ATP + Thiamin => AMP + H+ + Thiamine diphosphate  (cytoplasm)
   Genes: LPP17_RS08580

7. thiamine kinase (TMK), EC 2.7.1.89
   ATP + Thiamin => ADP + H+ + Thiamin monophosphate  (cytoplasm)
   Genes: WP_003568831.1

8. thiamine-phosphate kinase (TMPK), EC 2.7.4.16
   ATP + Thiamin monophosphate => ADP + Thiamine diphosphate  (cytoplasm)
   Genes: WP_003564536.1 or LPP17_RS0113915

9. Thiamine-phosphate diphosphorylase (TMPPP_1)
   2-Methyl-4-amino-5-hydroxymethylpyrimidine diphosphate + 4-Methyl-5-[2-(phosphonooxy)ethyl]-1,3-thiazole-2-carboxylate + 2 H+ <=> CO2 + Diphosphate + Thiamin monophosphate  (cytoplasm)
   Genes: 1256220.3.366_5.peg

10. thiaminase (TMN), EC 3.5.99.2
   H2O + Thiamin => 4-Amino-5-hydroxymethyl-2-methylpyrimidine + 4-Methyl-5-(2-hydroxyethyl)-thiazole + H+  (cytoplasm)
   Genes: LPP17_RS11275 or LPP17_RS02475 or WP_003571992.1

11. hydroxyethylthiazole kinase (HETZK), EC 2.7.1.50
   4-Methyl-5-(2-hydroxyethyl)-thiazole + ATP => 4-Methyl-5-(2-phosphoethyl)-thiazole + ADP + H+  (cytoplasm)
   Genes: WP_012490901.1 or LPP17_RS11265

12. tRNA uracil 4-sulfurtransferase (THII)
   Adenylyl-[ThiS protein] + S-sulfanylcysteine-[IscS protein] + NADPH <=> AMP + HS-[IscS protein] + NADP+ + Thiocarboxy-[ThiS protein]  (cytoplasm)
   Genes: 1256220.3.723_15.peg

13. thiazole phosphate synthesis (THZPSN)
   ATP + L-cysteine + 1-deoxy-D-xylulose 5-phosphate + L-tyrosine => 4-Hydroxy-benzyl alcohol + 4-Methyl-5-(2-phosphoethyl)-thiazole + L-alanine + AMP + CO2 + H2O + H+ + Diphosphate  (cytoplasm)
   Genes: unknown genes and (LPP17_RS09530 or WP_003565195.1 or WP_003574915.1) and unknown genes

Genes: WP_012490901.1, LPP17_RS11265, LPP17_RS07485, LPP17_RS11255, 1256220.3.1245_18.peg, 1256220.3.367_18.peg, 1256220.3.723_15.peg, LPP17_RS09530, WP_003565195.1, WP_003574915.1, LPP17_RS08580, WP_003568831.1, LPP17_RS11275, LPP17_RS02475, WP_003571992.1, WP_003564536.1, LPP17_RS0113915, LPP17_RS11260, 1256220.3.366_5.peg